Model Exported from COBRA Toolbox (emilpaulitz/PCM): MetaCyc:pyrimidine ribonucleotides interconversion
Organism: Arabidopsis thaliana
4 reactions and 4 genes.

- Adenosine 5-triphosphate + Uridine 5-phosphate ⇌ Adenosine 5-diphosphate + Uridine diphosphate in the chloroplast. ATP:UMP phosphotransferase (EC 2.7.4.14, 2.7.4.22), encoded by AT3G18680.
- Adenosine 5-triphosphate + Cytidine 5-monophosphate ⇌ Adenosine 5-diphosphate + CDP in the chloroplast. ATP:CMP phosphotransferase (EC 2.7.4.14, 2.7.4.25), encoded by A0A699GDF5. Imported from aragem model, gpr from Uniprot
- Adenosine 5-triphosphate + CDP → Adenosine 5-diphosphate + Cytidine triphosphate in the chloroplast. ATP:CDP phosphotransferase (EC 2.7.4.6), encoded by LOC125211145 or LOC125216662.
- Adenosine 5-triphosphate + Uridine diphosphate → Adenosine 5-diphosphate + Uridine triphosphate in the chloroplast. ATP:UDP phosphotransferase (EC 2.7.4.6), encoded by LOC125211145 or LOC125216662.

Genes: LOC125211145, LOC125216662, AT3G18680, A0A699GDF5